Transport in Halomonas
Subsystem of HalomonasmodelV3 (EnuhBlaise/Halomonas-elongata-Genome-Scale-Model), a genome-scale metabolic model of Halomonas. It holds 110 reactions and 170 genes.
The model file names no subsystems; reactions are grouped by the subsystem or pathway that their identifiers have in BiGG, VMH, KEGG or MetaCyc, so a group may be only a fragment of its pathway.

1. 2  hydroxymethyl phenol transport inout via proton symport (2HXMPt6)
   H+ [extracellular space] + 2 Hydroxymethyl phenol [extracellular space] ⇌ H+ [cytosol] + 2 Hydroxymethyl phenol [cytosol]

2. 2 Phosphoglycolate transport inout via proton symport (2PGLYCt6)
   H+ [extracellular space] + 2-Phosphoglycolate [extracellular space] ⇌ 2-Phosphoglycolate [cytosol] + H+ [cytosol]

3. 4-hydroxy-L-threonine transport (4HTHRtex)
   4-Hydroxy-L-threonine [extracellular space] ⇌ 4-Hydroxy-L-threonine [periplasm]
   Genes: fig_2745_489_peg_3009

4. N-Acetyl-D-glucosamine transport via PEP:Pyr PTS (ACGApts)
   Phosphoenolpyruvate [cytosol] + N-Acetyl-D-glucosamine [extracellular space] → N-Acetyl-D-glucosamine 6-phosphate [cytosol] + Pyruvate [cytosol]
   Genes: fig_2745_489_peg_3017 or (fig_2745_489_peg_1322 and fig_2745_489_peg_3017) or (fig_2745_489_peg_1322 and fig_2745_489_peg_1449 and fig_2745_489_peg_3017)

5. N acetyl D mannosamine proton symport (ACMANAt2)
   N-Acetyl-D-mannosamine [extracellular space] + H+ [extracellular space] → N-Acetyl-D-mannosamine [cytosol] + H+ [cytosol]

6. Adenosine transport in via proton symport (ADNt2)
   Adenosine [extracellular space] + H+ [extracellular space] → Adenosine [cytosol] + H+ [cytosol]
   Genes: fig_2745_489_peg_536

7. L-alanine transport via ABC system (ALAabc)
   ATP [cytosol] + H2O [cytosol] + L-Alanine [extracellular space] → ADP [cytosol] + L-Alanine [cytosol] + H+ [cytosol] + Phosphate [cytosol]
   Genes: fig_2745_489_peg_2224 or (fig_2745_489_peg_2221 and fig_2745_489_peg_2222 and fig_2745_489_peg_2223 and fig_2745_489_peg_2224 and fig_2745_489_peg_2578)

8. L-arabinose transport via ABC system (ARBabc), EC 3.6.3.17
   ATP [cytosol] + H2O [cytosol] + L-Arabinose [extracellular space] → ADP [cytosol] + L-Arabinose [cytosol] + H+ [cytosol] + Phosphate [cytosol]
   Genes: (fig_2745_489_peg_2624 and fig_2745_489_peg_2820 and fig_2745_489_peg_2821) or (fig_2745_489_peg_2822 and fig_2745_489_peg_2823 and fig_2745_489_peg_2824)

9. L-arabinose transport via proton symport (ARBt2r)
   L-Arabinose [extracellular space] + H+ [extracellular space] ⇌ L-Arabinose [cytosol] + H+ [cytosol]
   Genes: fig_2745_489_peg_2347 or fig_2745_489_peg_2724

10. L-aspartate transport via ABC system (ASPabc), EC 3.6.3.21
   ATP [cytosol] + H2O [cytosol] + L-Aspartate [extracellular space] → ADP [cytosol] + L-Aspartate [cytosol] + H+ [cytosol] + Phosphate [cytosol]
   Genes: fig_2745_489_peg_2469

11. L aspartate reversible transport via proton symport (ASPt2r)
   L-Aspartate [extracellular space] + H+ [extracellular space] ⇌ L-Aspartate [cytosol] + H+ [cytosol]
   Genes: fig_2745_489_peg_2575

12. Cadminum transport out via antiport (CD2t4)
   Cadmium [cytosol] + H+ [extracellular space] + Potassium [extracellular space] → H+ [cytosol] + Potassium [cytosol] + Cadmium [extracellular space]

13. Choline transport via ABC system (CHLabc)
   ATP [cytosol] + H2O [cytosol] + Choline [extracellular space] → ADP [cytosol] + Choline [cytosol] + H+ [cytosol] + Phosphate [cytosol]
   Genes: fig_2745_489_peg_3239 or (fig_2745_489_peg_3041 and fig_2745_489_peg_3238) or (fig_2745_489_peg_1674 and fig_2745_489_peg_1675 and fig_2745_489_peg_1676 and fig_2745_489_peg_1677)

14. Choline sulfate transport in via ABC system (CHOLSabc_1)
   ATP [cytosol] + H2O [cytosol] + Choline sulfate [extracellular space] → ADP [cytosol] + H+ [cytosol] + Phosphate [cytosol] + Choline sulfate [cytosol]
   Genes: fig_2745_489_peg_3041 and fig_2745_489_peg_3238

15. Cobalt (Co+2) transport via diffusion (extracellular to cytoplasm) (COBALTt5)
   Co2+ [cytosol] ⇌ Co2+ [extracellular space]
   Genes: fig_2745_489_peg_242

16. L-carnitine transport via ABC system (CRNabc)
   ATP [cytosol] + H2O [cytosol] + L-Carnitine [extracellular space] → ADP [cytosol] + L-Carnitine [cytosol] + H+ [cytosol] + Phosphate [cytosol]
   Genes: fig_2745_489_peg_3239 or (fig_2745_489_peg_3041 and fig_2745_489_peg_3238)

17. Chromate transport out via proton antiport (CRO4t3)
   H+ [extracellular space] + Chromate [cytosol] → H+ [cytosol] + Chromate [extracellular space]
   Genes: fig_2745_489_peg_3090 or fig_2745_489_peg_3091

18. Copper export via ATPase (Cut1), EC 3.6.3.4
   ATP [cytosol] + Cu2+ [cytosol] + H2O [cytosol] → ADP [cytosol] + H+ [cytosol] + Phosphate [cytosol] + Cu2+ [extracellular space]
   Genes: fig_2745_489_peg_3326 or fig_2745_489_peg_3329

19. Cytidine transport in via proton symport (CYTDt2)
   Cytidine [extracellular space] + H+ [extracellular space] → Cytidine [cytosol] + H+ [cytosol]
   Genes: fig_2745_489_peg_536

20. Diacetyl transport out via proton antiport (DACTt3)
   H+ [extracellular space] + Diacetyl [cytosol] → H+ [cytosol] + Diacetyl [extracellular space]

21. D-alanine transport via proton symport (DALAt2r)
   D-Alanine [extracellular space] + H+ [extracellular space] ⇌ D-Alanine [cytosol] + H+ [cytosol]
   Genes: fig_2745_489_peg_3517 or fig_2745_489_peg_3800 or fig_2745_489_peg_3832

22. Dextrin transport in via proton symport (DEXTRINt2)
   H+ [extracellular space] + Dextrin [extracellular space] → H+ [cytosol] + Dextrin [cytosol]

23. Dipeptide transport via ABC system  cgly (DIPEPabc15)
   ATP [cytosol] + H2O [cytosol] + Cys-Gly [extracellular space] → ADP [cytosol] + Cys-Gly [cytosol] + H+ [cytosol] + Phosphate [cytosol]
   Genes: fig_2745_489_peg_2010 and fig_2745_489_peg_2081 and fig_2745_489_peg_3026

24. D-serine transport via proton symport (DSERt2)
   H+ [extracellular space] + D-Serine [extracellular space] ⇌ H+ [cytosol] + D-Serine [cytosol]
   Genes: fig_2745_489_peg_3800

25. Iron (II) transport via ABC system (FE2abc)
   ATP [cytosol] + H2O [cytosol] + Fe2+ [extracellular space] → ADP [cytosol] + Fe2+ [cytosol] + H+ [cytosol] + Phosphate [cytosol]
   Genes: fig_2745_489_peg_2343 or fig_2745_489_peg_2940 or (fig_2745_489_peg_3305 and fig_2745_489_peg_664)

26. Iron (III) transport via ABC system (FE3abc), EC 3.6.3.30
   ATP [cytosol] + H2O [cytosol] + Fe3+ [extracellular space] → ADP [cytosol] + Fe3+ [cytosol] + H+ [cytosol] + Phosphate [cytosol]
   Genes: fig_2745_489_peg_1576 or fig_2745_489_peg_1846 or fig_2745_489_peg_2940 or fig_2745_489_peg_687 or (fig_2745_489_peg_1576 and fig_2745_489_peg_1846)

27. Iron  III  dicitrate transport via ABC system (FEDCabc)
   ATP [cytosol] + H2O [cytosol] + 2 Citrate [extracellular space] + Fe3+ [extracellular space] → ADP [cytosol] + 2 Citrate [cytosol] + Fe3+ [cytosol] + H+ [cytosol] + Phosphate [cytosol]
   Genes: fig_2745_489_peg_960 or fig_2745_489_peg_961 or (fig_2745_489_peg_960 and fig_2745_489_peg_961) or (fig_2745_489_peg_361 and fig_2745_489_peg_362 and fig_2745_489_peg_363)

28. Folate transport via proton simport (FOLt)
   H+ [extracellular space] + Folate [extracellular space] ⇌ H+ [cytosol] + Folate [cytosol]

29. D-fructose transport via PEP:Pyr PTS (FRUpts)
   Phosphoenolpyruvate [cytosol] + D-Fructose [extracellular space] → D-Fructose 1-phosphate [cytosol] + Pyruvate [cytosol]
   Genes: (fig_2745_489_peg_1449 and fig_2745_489_peg_3017) or (fig_2745_489_peg_3017 and fig_2745_489_peg_617) or (fig_2745_489_peg_615 and fig_2745_489_peg_617) or (fig_2745_489_peg_1447 and fig_2745_489_peg_1449 and fig_2745_489_peg_3017)

30. D-fructose transport in via proton symport (periplasm) (FRUt3)
   D-Fructose [periplasm] + H+ [periplasm] → D-Fructose [cytosol] + H+ [cytosol]
   Genes: fig_2745_489_peg_2630

31. Fumarate reversible transport via symport (FUMt2r)
   Fumarate [extracellular space] + H+ [extracellular space] ⇌ Fumarate [cytosol] + H+ [cytosol]
   Genes: fig_2745_489_peg_3

32. D-galactose transport via ABC system (GALabc), EC 3.6.3.17
   ATP [cytosol] + H2O [cytosol] + D-Galactose [extracellular space] → ADP [cytosol] + D-Galactose [cytosol] + H+ [cytosol] + Phosphate [cytosol]
   Genes: fig_2745_489_peg_3876

33. Galactarate transport in via proton symport (GALCTRt2)
   H+ [extracellular space] + D Galactarate [extracellular space] → H+ [cytosol] + D Galactarate [cytosol]

34. D galactose transport in via proton symport (GALt2)
   D-Galactose [extracellular space] + H+ [extracellular space] → D-Galactose [cytosol] + H+ [cytosol]
   Genes: fig_2745_489_peg_2347 or fig_2745_489_peg_409

35. Galactitol transport via PEP:Pyr PTS (GALTpts)
   Phosphoenolpyruvate [cytosol] + Galactitol [extracellular space] → Galactitol 1-phosphate [cytosol] + Pyruvate [cytosol]
   Genes: fig_2745_489_peg_3017

36. D-glucosamine transport via PEP:Pyr PTS (GAMpts)
   Phosphoenolpyruvate [cytosol] + D-Glucosamine [extracellular space] → D-Glucosamine 6-phosphate [cytosol] + Pyruvate [cytosol]
   Genes: fig_2745_489_peg_3017 or (fig_2745_489_peg_1449 and fig_2745_489_peg_3017)

37. Gamma butyrobetaine transport in via ABC system (GBBTNabc)
   ATP [cytosol] + H2O [cytosol] + Gamma-butyrobetaine [extracellular space] → ADP [cytosol] + Gamma-butyrobetaine [cytosol] + H+ [cytosol] + Phosphate [cytosol]
   Genes: fig_2745_489_peg_3041 and fig_2745_489_peg_3238

38. D-glucose transport via ABC system (GLCabc), EC 3.6.3.17
   ATP [cytosol] + H2O [cytosol] + D-Glucose [extracellular space] → ADP [cytosol] + D-Glucose [cytosol] + H+ [cytosol] + Phosphate [cytosol]
   Genes: fig_2745_489_peg_1531 and fig_2745_489_peg_637 and fig_2745_489_peg_638

39. D-gluconate transport via proton symport, reversible (GLCNt2r)
   D-Gluconate [extracellular space] + H+ [extracellular space] ⇌ D-Gluconate [cytosol] + H+ [cytosol]
   Genes: fig_2745_489_peg_920

40. D-glucose transport via PEP:Pyr PTS (GLCpts)
   Phosphoenolpyruvate [cytosol] + D-Glucose [extracellular space] → D-Glucose 6-phosphate [cytosol] + Pyruvate [cytosol]
   Genes: fig_2745_489_peg_3017 or (fig_2745_489_peg_1449 and fig_2745_489_peg_3017)

41. L-glutamine transport via ABC system (GLNabc), EC 3.6.3.21
   ATP [cytosol] + H2O [cytosol] + L-Glutamine [extracellular space] → ADP [cytosol] + L-Glutamine [cytosol] + H+ [cytosol] + Phosphate [cytosol]
   Genes: fig_2745_489_peg_2469 or (fig_2745_489_peg_2916 and fig_2745_489_peg_3701) or (fig_2745_489_peg_1516 and fig_2745_489_peg_1517 and fig_2745_489_peg_1518)

42. L-glutamate transport via ABC system (GLUabc), EC 3.6.3.21
   ATP [cytosol] + H2O [cytosol] + L-Glutamate [extracellular space] → ADP [cytosol] + L-Glutamate [cytosol] + H+ [cytosol] + Phosphate [cytosol]
   Genes: fig_2745_489_peg_2469 or (fig_2745_489_peg_2915 and fig_2745_489_peg_2916)

43. L glutamate transport via proton symport  reversible (GLUt2r)
   L-Glutamate [extracellular space] + H+ [extracellular space] ⇌ L-Glutamate [cytosol] + H+ [cytosol]
   Genes: fig_2745_489_peg_2575 or fig_2745_489_peg_3

44. Na+/glutamate symport (GLUt4)
   L-Glutamate [extracellular space] + Sodium [extracellular space] → L-Glutamate [cytosol] + Sodium [cytosol]
   Genes: fig_2745_489_peg_2575 or fig_2745_489_peg_3

45. Glycine transport via ABC system (GLYabcpp)
   ATP [cytosol] + H2O [cytosol] + Glycine [periplasm] → ADP [cytosol] + Glycine [cytosol] + H+ [cytosol] + Phosphate [cytosol]
   Genes: (fig_2745_489_peg_1829 and fig_2745_489_peg_1830 and fig_2745_489_peg_1831 and fig_2745_489_peg_1832) or (fig_2745_489_peg_2577 and fig_2745_489_peg_2578 and fig_2745_489_peg_2579 and fig_2745_489_peg_2580 and fig_2745_489_peg_2581)

46. Glycine betaine transport via ABC system (GLYBabc)
   ATP [cytosol] + H2O [cytosol] + Glycine betaine [extracellular space] → ADP [cytosol] + Glycine betaine [cytosol] + H+ [cytosol] + Phosphate [cytosol]
   Genes: fig_2745_489_peg_3239 or (fig_2745_489_peg_3041 and fig_2745_489_peg_3238) or (fig_2745_489_peg_334 and fig_2745_489_peg_335) or (fig_2745_489_peg_333 and fig_2745_489_peg_334 and fig_2745_489_peg_335) or (fig_2745_489_peg_1674 and fig_2745_489_peg_1675 and fig_2745_489_peg_1676 and fig_2745_489_peg_1677)

47. Glycine betaine transport via proton symport, reversible (GLYBt2r)
   Glycine betaine [extracellular space] + H+ [extracellular space] ⇌ Glycine betaine [cytosol] + H+ [cytosol]
   Genes: fig_2745_489_peg_2847 or fig_2745_489_peg_296 or fig_2745_489_peg_63

48. Sn-Glycerol 3-phosphate transport via ABC system (GLYC3Pabc), EC 3.6.3.20
   ATP [cytosol] + H2O [cytosol] + Glycerol 3-phosphate [extracellular space] → ADP [cytosol] + Glycerol 3-phosphate [cytosol] + H+ [cytosol] + Phosphate [cytosol]
   Genes: (fig_2745_489_peg_1531 and fig_2745_489_peg_2795) or (fig_2745_489_peg_2150 and fig_2745_489_peg_2151) or (fig_2745_489_peg_2625 and fig_2745_489_peg_2626 and fig_2745_489_peg_2797) or (fig_2745_489_peg_1528 and fig_2745_489_peg_1529 and fig_2745_489_peg_1530 and fig_2745_489_peg_1531)

49. Hexadecanoate transport via proton symport (HDCAt2pp)
   H+ [periplasm] + Hexadecanoate (n-C16:0) [periplasm] → H+ [cytosol] + Hexadecanoate (n-C16:0) [cytosol]
   Genes: fig_2745_489_peg_3364 or fig_2745_489_peg_3405

50. Hexanesulfonate transport via ABC system (HEXSabc)
   ATP [cytosol] + H2O [cytosol] + Hexanesulfonate [extracellular space] → ADP [cytosol] + H+ [cytosol] + Phosphate [cytosol] + Hexanesulfonate [cytosol]
   Genes: fig_2745_489_peg_719

51. L-histidine transport via ABC system (HISabc), EC 3.6.3.21
   ATP [cytosol] + H2O [cytosol] + L-Histidine [extracellular space] → ADP [cytosol] + H+ [cytosol] + L-Histidine [cytosol] + Phosphate [cytosol]
   Genes: fig_2745_489_peg_89 and fig_2745_489_peg_90

52. L-isoleucine transport via ABC system (ILEabc)
   ATP [cytosol] + H2O [cytosol] + L-Isoleucine [extracellular space] → ADP [cytosol] + H+ [cytosol] + L-Isoleucine [cytosol] + Phosphate [cytosol]
   Genes: fig_2745_489_peg_2224 or (fig_2745_489_peg_2221 and fig_2745_489_peg_2222 and fig_2745_489_peg_2223 and fig_2745_489_peg_2224 and fig_2745_489_peg_2578)

53. Inositol transport in via ABC transport (INSTabc)
   ATP [cytosol] + H2O [cytosol] + Myo-Inositol [extracellular space] → ADP [cytosol] + H+ [cytosol] + Myo-Inositol [cytosol] + Phosphate [cytosol]
   Genes: fig_2745_489_peg_2797

54. Potassium transport via uniport (facilitated diffusion) (Kt1)
   Potassium [extracellular space] → Potassium [cytosol]
   Genes: fig_2745_489_peg_29

55. Lactose transport via ABC system (import) (LCTSabc)
   ATP [cytosol] + H2O [cytosol] + Lactose [extracellular space] → ADP [cytosol] + H+ [cytosol] + Lactose [cytosol] + Phosphate [cytosol]
   Genes: fig_2745_489_peg_2820

56. L-leucine transport via ABC system (LEUabc)
   ATP [cytosol] + H2O [cytosol] + L-Leucine [extracellular space] → ADP [cytosol] + H+ [cytosol] + L-Leucine [cytosol] + Phosphate [cytosol]
   Genes: fig_2745_489_peg_2224 or (fig_2745_489_peg_2221 and fig_2745_489_peg_2222 and fig_2745_489_peg_2223 and fig_2745_489_peg_2224 and fig_2745_489_peg_2578)

57. L lysine transport out via proton antiport reversible (LYSt3r)
   L-Lysine [cytosol] + H+ [extracellular space] → H+ [cytosol] + L-Lysine [extracellular space]
   Genes: fig_2745_489_peg_236

58. Malate HNa lactate antiporter (MALt10)
   L-Lactate [cytosol] + Sodium [cytosol] + 2 H+ [extracellular space] + L-Malate [extracellular space] → 2 H+ [cytosol] + L-Malate [cytosol] + L-Lactate [extracellular space] + Sodium [extracellular space]
   Genes: fig_2745_489_peg_81

59. L malate reversible transport via proton symport (MALt2r)
   H+ [extracellular space] + L-Malate [extracellular space] ⇌ H+ [cytosol] + L-Malate [cytosol]
   Genes: fig_2745_489_peg_3

60. Maltose transport via ABC system (MALTabc), EC 3.6.3.19
   ATP [cytosol] + H2O [cytosol] + Maltose [extracellular space] → ADP [cytosol] + H+ [cytosol] + Maltose [cytosol] + Phosphate [cytosol]
   Genes: fig_2745_489_peg_2796 or fig_2745_489_peg_639 or (fig_2745_489_peg_1531 and fig_2745_489_peg_2795) or (fig_2745_489_peg_1531 and fig_2745_489_peg_637 and fig_2745_489_peg_638) or (fig_2745_489_peg_629 and fig_2745_489_peg_630 and fig_2745_489_peg_631 and fig_2745_489_peg_632 and fig_2745_489_peg_634)

61. MALTHPabc
   ATP [cytosol] + H2O [cytosol] + Maltoheptaose [extracellular space] → ADP [cytosol] + H+ [cytosol] + Maltoheptaose [cytosol] + Phosphate [cytosol]
   Genes: fig_2745_489_peg_1531 and fig_2745_489_peg_637 and fig_2745_489_peg_638

62. Maltohexaose transport via ABC system (MALTHXabc)
   ATP [cytosol] + H2O [cytosol] + Maltohexaose [extracellular space] → ADP [cytosol] + H+ [cytosol] + Maltohexaose [cytosol] + Phosphate [cytosol]
   Genes: fig_2745_489_peg_629 and fig_2745_489_peg_630 and fig_2745_489_peg_631 and fig_2745_489_peg_632 and fig_2745_489_peg_634

63. Maltose transport via PEP:Pyr PTS (MALTpts)
   Phosphoenolpyruvate [cytosol] + Maltose [extracellular space] → Maltose 6'-phosphate [cytosol] + Pyruvate [cytosol]
   Genes: (fig_2745_489_peg_1449 and fig_2745_489_peg_3017) or (fig_2745_489_peg_3017 and fig_2745_489_peg_632)

64. Maltotriose transport via ABC system (MALTTRabc), EC 3.6.3
   ATP [cytosol] + H2O [cytosol] + Maltotriose [extracellular space] → ADP [cytosol] + H+ [cytosol] + Maltotriose [cytosol] + Phosphate [cytosol]
   Genes: fig_2745_489_peg_629 and fig_2745_489_peg_630 and fig_2745_489_peg_631 and fig_2745_489_peg_632 and fig_2745_489_peg_634

65. MAN1P transport inout via proton symport (MAN1Pt6)
   H+ [extracellular space] + D-Mannose 1-phosphate [extracellular space] ⇌ H+ [cytosol] + D-Mannose 1-phosphate [cytosol]

66. MAN6P transport inout via proton symport (MAN6Pt6)
   H+ [extracellular space] + D-Mannose 6-phosphate [extracellular space] ⇌ H+ [cytosol] + D-Mannose 6-phosphate [cytosol]

67. D-mannose transport via PEP:Pyr PTS (MANpts)
   Phosphoenolpyruvate [cytosol] + D-Mannose [extracellular space] → D-Mannose 6-phosphate [cytosol] + Pyruvate [cytosol]
   Genes: fig_2745_489_peg_3017 or (fig_2745_489_peg_1449 and fig_2745_489_peg_3017)

68. L-methionine transport via ABC system (METabc)
   ATP [cytosol] + H2O [cytosol] + L-Methionine [extracellular space] → ADP [cytosol] + H+ [cytosol] + L-Methionine [cytosol] + Phosphate [cytosol]
   Genes: fig_2745_489_peg_3701 or (fig_2745_489_peg_1848 and fig_2745_489_peg_3422) or (fig_2745_489_peg_2805 and fig_2745_489_peg_2806 and fig_2745_489_peg_2807)

69. L methionine S oxide transport via ABC system (METSabc)
   ATP [cytosol] + H2O [cytosol] + L Methionine S oxide [extracellular space] → ADP [cytosol] + H+ [cytosol] + Phosphate [cytosol] + L Methionine S oxide [cytosol]
   Genes: fig_2745_489_peg_3701 or (fig_2745_489_peg_1848 and fig_2745_489_peg_3422)

70. Magnesium transport in/out via permease (no H+) (MGt5)
   Magnesium [extracellular space] → Magnesium [cytosol]
   Genes: fig_2745_489_peg_242 or fig_2745_489_peg_2455

71. Manganese transport via ABC system (MNabc), EC 3.6.3.35
   ATP [cytosol] + H2O [cytosol] + Mn2+ [extracellular space] → ADP [cytosol] + H+ [cytosol] + Mn2+ [cytosol] + Phosphate [cytosol]
   Genes: fig_2745_489_peg_1139 or fig_2745_489_peg_3087 or (fig_2745_489_peg_2555 and fig_2745_489_peg_2556 and fig_2745_489_peg_2557) or (fig_2745_489_peg_354 and fig_2745_489_peg_355 and fig_2745_489_peg_356 and fig_2745_489_peg_357)

72. Mannitol transport via PEP:Pyr PTS (MNLpts)
   Phosphoenolpyruvate [cytosol] + D-Mannitol [extracellular space] → D-Mannitol 1-phosphate [cytosol] + Pyruvate [cytosol]
   Genes: fig_2745_489_peg_3017 or (fig_2745_489_peg_1449 and fig_2745_489_peg_3017)

73. Molybdate transport via ABC system (MOBDabc), EC 3.6.3.29
   ATP [cytosol] + H2O [cytosol] + Molybdate [extracellular space] → ADP [cytosol] + H+ [cytosol] + Molybdate [cytosol] + Phosphate [cytosol]
   Genes: fig_2745_489_peg_1469 or fig_2745_489_peg_3305

74. NADH: quinone oxidoreductas, NQR-type (NADHNQR)
   4 H+ [cytosol] + Sodium [cytosol] + NADH [cytosol] + Ubiquinone-8 [cytosol] → NAD+ [cytosol] + Ubiquinol-8 [cytosol] + 3 H+ [periplasm] + Sodium [periplasm]
   Genes: fig_2745_489_peg_1938 and fig_2745_489_peg_1939 and fig_2745_489_peg_1940 and fig_2745_489_peg_1941 and fig_2745_489_peg_1942 and fig_2745_489_peg_1943

75. Sodium proton antiporter (H:NA is 2) (NAt3_2)
   Sodium [cytosol] + 2 H+ [extracellular space] → 2 H+ [cytosol] + Sodium [extracellular space]
   Genes: fig_2745_489_peg_2160

76. Ammonia ireversible transport (periplasm) (NH4tpp_1)
   H+ [periplasm] + Ammonium [periplasm] → H+ [cytosol] + Ammonium [cytosol]
   Genes: fig_2745_489_peg_840

77. Nickel transport via ABC system (NIabc), EC 3.6.3.24
   ATP [cytosol] + H2O [cytosol] + Nickel [extracellular space] → ADP [cytosol] + H+ [cytosol] + Nickel [cytosol] + Phosphate [cytosol]
   Genes: fig_2745_489_peg_1936 or fig_2745_489_peg_3237

78. Octadecanoate transport via proton symport (OCDCAt2pp)
   H+ [periplasm] + Octadecanoate (n-C18:0) [periplasm] → H+ [cytosol] + Octadecanoate (n-C18:0) [cytosol]
   Genes: fig_2745_489_peg_3251

79. Octadecenoate transport via proton symport (OCDCEAt2pp)
   H+ [periplasm] + Octadecenoate (n-C18:1) [periplasm] → H+ [cytosol] + Octadecenoate (n-C18:1) [cytosol]
   Genes: fig_2745_489_peg_3251

80. Pdima translocase (PDIMAT)
   Phthiocerol dimycocerosate A (Mtb) [cytosol] → Phthiocerol dimycocerosate A (Mtb) [extracellular space]

81. Phosphate transport via ABC system (PIabc), EC 3.6.3.27
   ATP [cytosol] + H2O [cytosol] + Phosphate [extracellular space] → ADP [cytosol] + H+ [cytosol] + 2 Phosphate [cytosol]
   Genes: fig_2745_489_peg_3243 or (fig_2745_489_peg_3243 and fig_2745_489_peg_3244 and fig_2745_489_peg_3245)

82. L-proline transport via ABC system (PROabc)
   ATP [cytosol] + H2O [cytosol] + L-Proline [extracellular space] → ADP [cytosol] + H+ [cytosol] + Phosphate [cytosol] + L-Proline [cytosol]
   Genes: fig_2745_489_peg_1846 or fig_2745_489_peg_3239 or (fig_2745_489_peg_333 and fig_2745_489_peg_334 and fig_2745_489_peg_335)

83. Putrescine transport via ABC system (PTRCabc), EC 3.6.3.31
   ATP [cytosol] + H2O [cytosol] + Putrescine [extracellular space] → ADP [cytosol] + H+ [cytosol] + Phosphate [cytosol] + Putrescine [cytosol]
   Genes: fig_2745_489_peg_1483 or (fig_2745_489_peg_1478 and fig_2745_489_peg_1483) or (fig_2745_489_peg_1480 and fig_2745_489_peg_1481 and fig_2745_489_peg_1483) or (fig_2745_489_peg_1481 and fig_2745_489_peg_1482 and fig_2745_489_peg_1483) or (fig_2745_489_peg_1478 and fig_2745_489_peg_1482 and fig_2745_489_peg_1483 and fig_2745_489_peg_3304)

84. Raffinose transport in via proton symport (RAFFINt2)
   H+ [extracellular space] + Raffinose [extracellular space] → H+ [cytosol] + Raffinose [cytosol]

85. Ferredoxin:NAD oxidoreductase ( 2 protons traslocation) (RNF)
   3 H+ [cytosol] + NAD+ [cytosol] + Ferredoxin (reduced form 4:2) [cytosol] → NADH [cytosol] + 2 H+ [extracellular space] + Ferredoxin (oxidized form 4:2) [cytosol]
   Genes: fig_2745_489_peg_2867

86. Salicin transport via PEP:Pyr PTS (SALCpts)
   Phosphoenolpyruvate [cytosol] + Salicin [extracellular space] → Pyruvate [cytosol] + Salicin 6-phosphate [cytosol]
   Genes: fig_2745_489_peg_1449 and fig_2745_489_peg_3017

87. L-serine transport via ABC system (periplasm) (SERabcpp)
   ATP [cytosol] + H2O [cytosol] + L-Serine [periplasm] → ADP [cytosol] + H+ [cytosol] + Phosphate [cytosol] + L-Serine [cytosol]
   Genes: fig_2745_489_peg_2577 and fig_2745_489_peg_2578 and fig_2745_489_peg_2579 and fig_2745_489_peg_2580 and fig_2745_489_peg_2581

88. Sulfate transport in via proton symport (SO4t2)
   H+ [extracellular space] + Sulfate [extracellular space] → H+ [cytosol] + Sulfate [cytosol]
   Genes: fig_2745_489_peg_2088 or fig_2745_489_peg_681

89. Spermidine transport via ABC system (SPMDabc), EC 3.6.3.31
   ATP [cytosol] + H2O [cytosol] + Spermidine [extracellular space] → ADP [cytosol] + H+ [cytosol] + Phosphate [cytosol] + Spermidine [cytosol]
   Genes: fig_2745_489_peg_1483 or (fig_2745_489_peg_1480 and fig_2745_489_peg_1483) or (fig_2745_489_peg_1480 and fig_2745_489_peg_1481 and fig_2745_489_peg_1483) or (fig_2745_489_peg_1481 and fig_2745_489_peg_1482 and fig_2745_489_peg_1483) or (fig_2745_489_peg_1478 and fig_2745_489_peg_1482 and fig_2745_489_peg_1483 and fig_2745_489_peg_3304)

90. Sulfur diffusion (St)
   Sulfur [extracellular space] ⇌ Sulfur [cytosol]
   Genes: none (spontaneous)

91. Sucrose transport via PEP:Pyr PTS (SUCpts)
   Phosphoenolpyruvate [cytosol] + Sucrose [extracellular space] → Pyruvate [cytosol] + Sucrose 6-phosphate [cytosol]
   Genes: fig_2745_489_peg_3017 or (fig_2745_489_peg_1449 and fig_2745_489_peg_3017)

92. Sucrose ABC transporter (periplasm) (SUCRabcpp_syn)
   ATP [cytosol] + H2O [cytosol] + Sucrose [periplasm] → ADP [cytosol] + H+ [cytosol] + Phosphate [cytosol] + Sucrose [cytosol]
   Genes: fig_2745_489_peg_2795 and fig_2745_489_peg_2818

93. Sulfate transport via ABC system (SULabc), EC 3.6.3.25
   ATP [cytosol] + H2O [cytosol] + Sulfate [extracellular space] → ADP [cytosol] + H+ [cytosol] + Phosphate [cytosol] + Sulfate [cytosol]
   Genes: fig_2745_489_peg_1438 or fig_2745_489_peg_2088 or fig_2745_489_peg_3305 or (fig_2745_489_peg_2310 and fig_2745_489_peg_2311 and fig_2745_489_peg_2312 and fig_2745_489_peg_2313) or (fig_2745_489_peg_2310 and fig_2745_489_peg_2311 and fig_2745_489_peg_2312 and fig_2745_489_peg_3537)

94. Taurine transport via ABC system (TAURabc), EC 3.6.3.36
   ATP [cytosol] + H2O [cytosol] + Taurine [extracellular space] → ADP [cytosol] + H+ [cytosol] + Phosphate [cytosol] + Taurine [cytosol]
   Genes: fig_2745_489_peg_719

95. Thiamine transport via ABC system (THMabc)
   ATP [cytosol] + H2O [cytosol] + Thiamin [extracellular space] → ADP [cytosol] + H+ [cytosol] + Phosphate [cytosol] + Thiamin [cytosol]
   Genes: fig_2745_489_peg_3305

96. Thymidine transport in via proton symport (THMDt2)
   H+ [extracellular space] + Thymidine [extracellular space] → H+ [cytosol] + Thymidine [cytosol]
   Genes: fig_2745_489_peg_536

97. Trehalose  transport via ABC system (TREabc)
   ATP [cytosol] + H2O [cytosol] + Trehalose [extracellular space] → ADP [cytosol] + H+ [cytosol] + Phosphate [cytosol] + Trehalose [cytosol]
   Genes: fig_2745_489_peg_1531 and fig_2745_489_peg_637 and fig_2745_489_peg_638

98. Trehalose transport via PEP:Pyr PTS (TREpts), EC 2.7.1.69
   Phosphoenolpyruvate [cytosol] + Trehalose [extracellular space] → Pyruvate [cytosol] + Alpha,alpha'-Trehalose 6-phosphate [cytosol]
   Genes: fig_2745_489_peg_3017 or (fig_2745_489_peg_1449 and fig_2745_489_peg_3017)

99. Thiosulfate transport via ABC system (TSULabc), EC 3.6.3.25
   ATP [cytosol] + H2O [cytosol] + Thiosulfate [extracellular space] → ADP [cytosol] + H+ [cytosol] + Phosphate [cytosol] + Thiosulfate [cytosol]
   Genes: fig_2745_489_peg_1438 or fig_2745_489_peg_2088 or fig_2745_489_peg_3305 or (fig_2745_489_peg_2310 and fig_2745_489_peg_2311 and fig_2745_489_peg_2312) or (fig_2745_489_peg_2310 and fig_2745_489_peg_2311 and fig_2745_489_peg_2312 and fig_2745_489_peg_2313)

100. Uracil transport in via proton symport (URAt2)
   H+ [extracellular space] + Uracil [extracellular space] → H+ [cytosol] + Uracil [cytosol]
   Genes: fig_2745_489_peg_2791 or fig_2745_489_peg_46 or fig_2745_489_peg_47

101. Urate permease (URATEt_1)
   H+ [extracellular space] + Urate [extracellular space] ⇌ H+ [cytosol] + Urate [cytosol]
   Genes: fig_2745_489_peg_1126 or fig_2745_489_peg_867

102. L-valine transport via ABC system (VALabc)
   ATP [cytosol] + H2O [cytosol] + L-Valine [extracellular space] → ADP [cytosol] + H+ [cytosol] + Phosphate [cytosol] + L-Valine [cytosol]
   Genes: fig_2745_489_peg_2224 or (fig_2745_489_peg_2221 and fig_2745_489_peg_2222 and fig_2745_489_peg_2223 and fig_2745_489_peg_2224 and fig_2745_489_peg_2578)

103. Xanthine transport in via proton symport (XANt2)
   H+ [extracellular space] + Xanthine [extracellular space] → H+ [cytosol] + Xanthine [cytosol]
   Genes: fig_2745_489_peg_796 or fig_2745_489_peg_867

104. D-xylose transport via ABC system (XYLabc)
   ATP [cytosol] + H2O [cytosol] + D-Xylose [extracellular space] → ADP [cytosol] + H+ [cytosol] + Phosphate [cytosol] + D-Xylose [cytosol]
   Genes: (fig_2745_489_peg_1729 and fig_2745_489_peg_3876) or (fig_2745_489_peg_2009 and fig_2745_489_peg_2082) or (fig_2745_489_peg_1531 and fig_2745_489_peg_637 and fig_2745_489_peg_638) or (fig_2745_489_peg_1726 and fig_2745_489_peg_3876 and fig_2745_489_peg_901)

105. D-xylose transport in via proton symport (XYLt2)
   H+ [extracellular space] + D-Xylose [extracellular space] → H+ [cytosol] + D-Xylose [cytosol]
   Genes: fig_2745_489_peg_2347

106. Zinc transport via ABC system (ZNabc), EC 3.6.3.5
   ATP [cytosol] + H2O [cytosol] + Zinc [extracellular space] → ADP [cytosol] + H+ [cytosol] + Phosphate [cytosol] + Zinc [cytosol]
   Genes: fig_2745_489_peg_1139 or fig_2745_489_peg_3087 or fig_2745_489_peg_719 or (fig_2745_489_peg_2555 and fig_2745_489_peg_2556 and fig_2745_489_peg_2557)

107. Acetoin transport via ABC system (ACTNabc)
   ATP [cytosol] + H2O [cytosol] + R Acetoin [extracellular space] → ADP [cytosol] + H+ [cytosol] + Phosphate [cytosol] + R Acetoin [cytosol]
   Genes: fig_2745_489_peg_3357 and fig_2745_489_peg_724

108. Acetoin efflux  via ABC system (ACTNabc1)
   ATP [cytosol] + H2O [cytosol] + R Acetoin [cytosol] → ADP [cytosol] + H+ [cytosol] + Phosphate [cytosol] + R Acetoin [extracellular space]
   Genes: fig_2745_489_peg_3357 and fig_2745_489_peg_724

109. D-ribose transport via ABC system (RIBabc), EC 3.6.3.17
   ATP [cytosol] + H2O [cytosol] + D-Ribose [extracellular space] → ADP [cytosol] + H+ [cytosol] + Phosphate [cytosol] + D-Ribose [cytosol]
   Genes: fig_2745_489_peg_1727 or fig_2745_489_peg_3212 or (fig_2745_489_peg_3875 and fig_2745_489_peg_3876) or (fig_2745_489_peg_1531 and fig_2745_489_peg_637 and fig_2745_489_peg_638) or (fig_2745_489_peg_3207 and fig_2745_489_peg_3212 and fig_2745_489_peg_3875) or (fig_2745_489_peg_3212 and fig_2745_489_peg_3213 and fig_2745_489_peg_3875 and fig_2745_489_peg_933)

110. D ribose transport out via ABC system (RIBabc1)
   ATP [cytosol] + H2O [cytosol] + D-Ribose [cytosol] → ADP [cytosol] + H+ [cytosol] + Phosphate [cytosol] + D-Ribose [extracellular space]
   Genes: fig_2745_489_peg_3212 and fig_2745_489_peg_3213 and fig_2745_489_peg_3875 and fig_2745_489_peg_933

Genes: fig_2745_489_peg_3009, fig_2745_489_peg_3017, fig_2745_489_peg_1322, fig_2745_489_peg_1449, fig_2745_489_peg_3357, fig_2745_489_peg_724, fig_2745_489_peg_536, fig_2745_489_peg_2224, fig_2745_489_peg_2221, fig_2745_489_peg_2222, fig_2745_489_peg_2223, fig_2745_489_peg_2578, fig_2745_489_peg_2624, fig_2745_489_peg_2820, fig_2745_489_peg_2821, fig_2745_489_peg_2822, fig_2745_489_peg_2823, fig_2745_489_peg_2824, fig_2745_489_peg_2347, fig_2745_489_peg_2724, fig_2745_489_peg_2469, fig_2745_489_peg_2575, fig_2745_489_peg_3239, fig_2745_489_peg_3041, fig_2745_489_peg_3238, fig_2745_489_peg_1674, fig_2745_489_peg_1675, fig_2745_489_peg_1676, fig_2745_489_peg_1677, fig_2745_489_peg_242, fig_2745_489_peg_3090, fig_2745_489_peg_3091, fig_2745_489_peg_3326, fig_2745_489_peg_3329, fig_2745_489_peg_3517, fig_2745_489_peg_3800, fig_2745_489_peg_3832, fig_2745_489_peg_2010, fig_2745_489_peg_2081, fig_2745_489_peg_3026, fig_2745_489_peg_2343, fig_2745_489_peg_2940, fig_2745_489_peg_3305, fig_2745_489_peg_664, fig_2745_489_peg_1576, fig_2745_489_peg_1846, fig_2745_489_peg_687, fig_2745_489_peg_960, fig_2745_489_peg_961, fig_2745_489_peg_361, fig_2745_489_peg_362, fig_2745_489_peg_363, fig_2745_489_peg_617, fig_2745_489_peg_615, fig_2745_489_peg_1447, fig_2745_489_peg_2630, fig_2745_489_peg_3, fig_2745_489_peg_3876, fig_2745_489_peg_409, fig_2745_489_peg_1531, fig_2745_489_peg_637, fig_2745_489_peg_638, fig_2745_489_peg_920, fig_2745_489_peg_2916, fig_2745_489_peg_3701, fig_2745_489_peg_1516, fig_2745_489_peg_1517, fig_2745_489_peg_1518, fig_2745_489_peg_2915, fig_2745_489_peg_1829, fig_2745_489_peg_1830, fig_2745_489_peg_1831, fig_2745_489_peg_1832, fig_2745_489_peg_2577, fig_2745_489_peg_2579, fig_2745_489_peg_2580, fig_2745_489_peg_2581, fig_2745_489_peg_334, fig_2745_489_peg_335, fig_2745_489_peg_333, fig_2745_489_peg_2847, fig_2745_489_peg_296, fig_2745_489_peg_63, fig_2745_489_peg_2795, fig_2745_489_peg_2150, fig_2745_489_peg_2151, fig_2745_489_peg_2625, fig_2745_489_peg_2626, fig_2745_489_peg_2797, fig_2745_489_peg_1528, fig_2745_489_peg_1529, fig_2745_489_peg_1530, fig_2745_489_peg_3364, fig_2745_489_peg_3405, fig_2745_489_peg_719, fig_2745_489_peg_89, fig_2745_489_peg_90, fig_2745_489_peg_29, fig_2745_489_peg_236, fig_2745_489_peg_81, fig_2745_489_peg_2796, fig_2745_489_peg_639, fig_2745_489_peg_629, fig_2745_489_peg_630, fig_2745_489_peg_631, fig_2745_489_peg_632, fig_2745_489_peg_634, fig_2745_489_peg_1848, fig_2745_489_peg_3422, fig_2745_489_peg_2805, fig_2745_489_peg_2806, fig_2745_489_peg_2807, fig_2745_489_peg_2455, fig_2745_489_peg_1139, fig_2745_489_peg_3087, fig_2745_489_peg_2555, fig_2745_489_peg_2556, fig_2745_489_peg_2557, fig_2745_489_peg_354, fig_2745_489_peg_355, fig_2745_489_peg_356, fig_2745_489_peg_357, fig_2745_489_peg_1469, fig_2745_489_peg_1938, fig_2745_489_peg_1939, fig_2745_489_peg_1940, fig_2745_489_peg_1941, fig_2745_489_peg_1942, fig_2745_489_peg_1943, fig_2745_489_peg_2160, fig_2745_489_peg_840, fig_2745_489_peg_1936, fig_2745_489_peg_3237, fig_2745_489_peg_3251, fig_2745_489_peg_3243, fig_2745_489_peg_3244, fig_2745_489_peg_3245, fig_2745_489_peg_1483, fig_2745_489_peg_1478, fig_2745_489_peg_1480, fig_2745_489_peg_1481, fig_2745_489_peg_1482, fig_2745_489_peg_3304, fig_2745_489_peg_1727, fig_2745_489_peg_3212, fig_2745_489_peg_3875, fig_2745_489_peg_3207, fig_2745_489_peg_3213, fig_2745_489_peg_933, fig_2745_489_peg_2867, fig_2745_489_peg_2088, fig_2745_489_peg_681, fig_2745_489_peg_2818, fig_2745_489_peg_1438, fig_2745_489_peg_2310, fig_2745_489_peg_2311, fig_2745_489_peg_2312, fig_2745_489_peg_2313, fig_2745_489_peg_3537, fig_2745_489_peg_2791, fig_2745_489_peg_46, fig_2745_489_peg_47, fig_2745_489_peg_1126, fig_2745_489_peg_867, fig_2745_489_peg_796, fig_2745_489_peg_1729, fig_2745_489_peg_2009, fig_2745_489_peg_2082, fig_2745_489_peg_1726, fig_2745_489_peg_901